lane122s000605_bin.2.o (franciscozorrilla/soil_auxo): Lysine metabolism
Organism: an organism or community that the file does not name
5 reactions and 3 genes.
The model file names no subsystems; reactions are grouped by the subsystem or pathway that their identifiers have in BiGG, VMH, KEGG or MetaCyc, so a group may be only a fragment of its pathway.

1. Cadaverine aminotranferase
   1,5-Diaminopentane + 2-Oxoglutarate → L-Glutamate + H2O + H+ + Piperideine  (cytosol)

2. 5-aminopentanoate:2-oxoglutarate aminotransferase, EC 2.6.1.48
   5-Aminopentanoate + 2-Oxoglutarate ⇌ L-Glutamate + 5-Oxopentanoate  (cytosol)

3. Glutarate-semialdehyde:NAD+ oxidoreductase, EC 1.2.1.20
   H2O + NAD+ + 5-Oxopentanoate ⇌ Glutarate + 2 H+ + NADH  (cytosol)
   Genes: k141_281192_flag_1_multi_5_0000_len_3877_6

4. Glutaryl-CoA synthetase, EC 6.2.1.6
   ATP + CoA + Glutarate → ADP + Glutaryl-CoA mitochondria + Phosphate  (cytosol)
   Genes: k141_526323_flag_1_multi_7_0000_len_5246_1

5. Piperideine dehydrogenase, EC 1.5.1
   2 H2O + NAD+ + Piperideine → 5-Aminopentanoate + H+ + NADH  (cytosol)
   Genes: k141_426820_flag_1_multi_6_0000_len_4690_1

Genes: k141_526323_flag_1_multi_7_0000_len_5246_1, k141_281192_flag_1_multi_5_0000_len_3877_6, k141_426820_flag_1_multi_6_0000_len_4690_1